One subsystem of AGORA2 Finegoldia magna SY403409CC001050417, a genome-scale metabolic model of Finegoldia magna SY403409CC001050417, version 2.01: 18 reactions and 5 genes.

- L-alanyl-L-aspartate + H2O ⇌ L-alanine + L-aspartate in the cytosol. Hydrolysis of L-alanyl-L-aspartate (EC 3.4.11.23), encoded by HMPREF9489_RS05715 or (HMPREF9489_RS07800 or HMPREF9489_RS01140 or HMPREF9489_RS04375 or HMPREF9489_RS01460).
- L-alanyl-L-glutamine + H2O ⇌ L-alanine + L-glutamine in the cytosol. Hydrolysis of L-alanyl-L-glutamine (EC 3.4.11.23), encoded by HMPREF9489_RS05715 or (HMPREF9489_RS01460 or HMPREF9489_RS01140 or HMPREF9489_RS04375 or HMPREF9489_RS07800).
- L-alanyl-L-glutamate + H2O ⇌ L-alanine + L-glutamate in the cytosol. Hydrolysis of L-alanyl-L-glutamate (EC 3.4.11.23), encoded by HMPREF9489_RS05715 or (HMPREF9489_RS07800 or HMPREF9489_RS01140 or HMPREF9489_RS04375 or HMPREF9489_RS01460).
- L-alanylglycine + H2O ⇌ L-alanine + Glycine in the cytosol. Hydrolysis of L-alanylglycine (EC 3.4.11.23), encoded by HMPREF9489_RS05715 or (HMPREF9489_RS07800 or HMPREF9489_RS01460 or HMPREF9489_RS04375 or HMPREF9489_RS01140).
- L-alanyl-L-histidine + H2O ⇌ L-alanine + L-histidine in the cytosol. Hydrolysis of L-alanyl-L-histidine (EC 3.4.11.23), encoded by HMPREF9489_RS05715 or (HMPREF9489_RS01460 or HMPREF9489_RS01140 or HMPREF9489_RS04375 or HMPREF9489_RS07800).
- L-alanyl-L-leucine + H2O ⇌ L-alanine + L-leucine in the cytosol. Hydrolysis of L-alanyl-L-leucine (EC 3.4.11.23), encoded by HMPREF9489_RS05715 or (HMPREF9489_RS01140 or HMPREF9489_RS04375 or HMPREF9489_RS01460 or HMPREF9489_RS07800).
- L-alanyl-L-threonine + H2O ⇌ L-alanine + L-threonine in the cytosol. Hydrolysis of L-alanyl-L-threonine (EC 3.4.11.23), encoded by HMPREF9489_RS05715 or (HMPREF9489_RS07800 or HMPREF9489_RS04375 or HMPREF9489_RS01140 or HMPREF9489_RS01460).
- H2O + L-methionyl-L-alanine ⇌ L-alanine + L-methionine in the cytosol. Hydrolysis of L-methionyl-L-alanine (EC 3.4.11.23), encoded by HMPREF9489_RS05715 or (HMPREF9489_RS07800 or HMPREF9489_RS01140 or HMPREF9489_RS04375 or HMPREF9489_RS01460).
- Glycyl-L-methionine + H2O ⇌ Glycine + L-methionine in the cytosol. Hydrolysis of Glycyl-L-methionine (EC 3.4.11.23), encoded by HMPREF9489_RS05715 or (HMPREF9489_RS01460 or HMPREF9489_RS01140 or HMPREF9489_RS04375 or HMPREF9489_RS07800).
- Glycyl-L-asparagine + H2O ⇌ L-asparagine + Glycine in the cytosol. Hydrolysis of Glycyl-L-asparagine (EC 3.4.11.23), encoded by HMPREF9489_RS05715 or (HMPREF9489_RS01460 or HMPREF9489_RS04375 or HMPREF9489_RS01140 or HMPREF9489_RS07800).
- Glycyl-L-aspartate + H2O ⇌ L-aspartate + Glycine in the cytosol. Hydrolysis of Glycyl-L-aspartate (EC 3.4.11.23), encoded by HMPREF9489_RS05715 or (HMPREF9489_RS07800 or HMPREF9489_RS01460 or HMPREF9489_RS04375 or HMPREF9489_RS01140).
- Glycyl-L-glutamine + H2O ⇌ L-glutamine + Glycine in the cytosol. Hydrolysis of Glycyl-L-glutamine (EC 3.4.11.23), encoded by HMPREF9489_RS05715 or (HMPREF9489_RS04375 or HMPREF9489_RS01140 or HMPREF9489_RS01460 or HMPREF9489_RS07800).
- Glycyl-L-glutamate + H2O ⇌ L-glutamate + Glycine in the cytosol. Hydrolysis of Glycyl-L-glutamate (EC 3.4.11.23), encoded by HMPREF9489_RS05715 or (HMPREF9489_RS01460 or HMPREF9489_RS01140 or HMPREF9489_RS04375 or HMPREF9489_RS07800).
- Glycylleucine + H2O ⇌ Glycine + L-leucine in the cytosol. Hydrolysis of Glycylleucine (EC 3.4.11.2), encoded by HMPREF9489_RS05715 or (HMPREF9489_RS01460 or HMPREF9489_RS04375 or HMPREF9489_RS01140 or HMPREF9489_RS07800).
- Glycylphenylalanine + H2O ⇌ Glycine + L-phenylalanine in the cytosol. Hydrolysis of Glycylphenylalanine (EC 3.4.11.2), encoded by HMPREF9489_RS05715 or (HMPREF9489_RS01460 or HMPREF9489_RS04375 or HMPREF9489_RS01140 or HMPREF9489_RS07800).
- Glycylproline + H2O ⇌ Glycine + L-proline in the cytosol. Hydrolysis of Prolylglycine (EC 3.4.13.18), encoded by HMPREF9489_RS05715 or (HMPREF9489_RS01460 or HMPREF9489_RS04375 or HMPREF9489_RS01140 or HMPREF9489_RS07800).
- Glycyl-L-tyrosine + H2O ⇌ Glycine + L-tyrosine in the cytosol. Hydrolysis of Glycyl-L-tyrosine (EC 3.4.11.23), encoded by HMPREF9489_RS05715 or (HMPREF9489_RS07800 or HMPREF9489_RS04375 or HMPREF9489_RS01140 or HMPREF9489_RS01460).
- Gly-Cys + H2O → L-cysteine + Glycine in the cytosol. Gly-Cys aminopeptidase, encoded by HMPREF9489_RS05715 or (HMPREF9489_RS07800 or HMPREF9489_RS04375 or HMPREF9489_RS01140 or HMPREF9489_RS01460).

Genes: HMPREF9489_RS05715, HMPREF9489_RS07800, HMPREF9489_RS01140, HMPREF9489_RS04375, HMPREF9489_RS01460

Subsystem: Peptide metabolism